A KEGG organism pathway
Organism: Paenarthrobacter sp. R1 (Prokaryotes > Bacteria > Actinomycetota > Paenarthrobacter)
The steps and any description are KEGG's general ones. This genome's genes are matched to them by orthology.
Only part of this genome's gene assignments is listed here.

[Reaction sequence 1]
(1) D-Glyceraldehyde 3-phosphate + Pyruvate <=> 1-Deoxy-D-xylulose 5-phosphate. Pyruvate + D-Glyceraldehyde 3-phosphate <=> 1-Deoxy-D-xylulose 5-phosphate + CO2 (R05636, EC 2.2.1.7). Catalysed by 1-deoxy-D-xylulose-5-phosphate synthase: dxs (QN084_20070).
(2) 1-Deoxy-D-xylulose 5-phosphate => 2-C-Methyl-D-erythritol 4-phosphate. 2-C-Methyl-D-erythritol 4-phosphate + NADP+ <=> 1-Deoxy-D-xylulose 5-phosphate + NADPH + H+ (R05688, EC 1.1.1.267). Catalysed by 1-deoxy-D-xylulose-5-phosphate reductoisomerase: dxr (QN084_18950).
(3) 2-C-Methyl-D-erythritol 4-phosphate => 4-(Cytidine 5'-diphospho)-2-C-methyl-D-erythritol. 2-C-Methyl-D-erythritol 4-phosphate + CTP <=> 4-(Cytidine 5'-diphospho)-2-C-methyl-D-erythritol + Diphosphate (R05633, EC 2.7.7.60). Catalysed by 2-C-methyl-D-erythritol 4-phosphate cytidylyltransferase: ispD (QN084_15980).
(4) 4-(Cytidine 5'-diphospho)-2-C-methyl-D-erythritol => 2-Phospho-4-(cytidine 5'-diphospho)-2-C-methyl-D-erythritol. 4-(Cytidine 5'-diphospho)-2-C-methyl-D-erythritol + ATP <=> 2-Phospho-4-(cytidine 5'-diphospho)-2-C-methyl-D-erythritol + ADP (R05634, EC 2.7.1.148). Catalysed by 4-diphosphocytidyl-2-C-methyl-D-erythritol kinase: QN084_18050.
(5) 2-Phospho-4-(cytidine 5'-diphospho)-2-C-methyl-D-erythritol => 2-C-Methyl-D-erythritol 2,4-cyclodiphosphate. 2-Phospho-4-(cytidine 5'-diphospho)-2-C-methyl-D-erythritol <=> 2-C-Methyl-D-erythritol 2,4-cyclodiphosphate + CMP (R05637, EC 4.6.1.12). Catalysed by 2-C-methyl-D-erythritol 2,4-cyclodiphosphate synthase: ispF (QN084_15985).
(6) 2-C-Methyl-D-erythritol 2,4-cyclodiphosphate => 1-Hydroxy-2-methyl-2-butenyl 4-diphosphate. 2-C-Methyl-D-erythritol 2,4-cyclodiphosphate + 2 Reduced ferredoxin <=> 1-Hydroxy-2-methyl-2-butenyl 4-diphosphate + H2O + 2 Oxidized ferredoxin (R08689, EC 1.17.7.1). Catalysed by (E)-4-hydroxy-3-methylbut-2-enyl-diphosphate synthase: ispG (QN084_18965). Alternatively: 1-Hydroxy-2-methyl-2-butenyl 4-diphosphate + H2O + Oxidized flavodoxin <=> 2-C-Methyl-D-erythritol 2,4-cyclodiphosphate + Reduced flavodoxin (R10859, EC 1.17.7.3). Catalysed by (E)-4-hydroxy-3-methylbut-2-enyl-diphosphate synthase: ispG.
(7) 1-Hydroxy-2-methyl-2-butenyl 4-diphosphate => Isopentenyl diphosphate. 1-Hydroxy-2-methyl-2-butenyl 4-diphosphate + 2 Reduced ferredoxin + 2 H+ <=> Isopentenyl diphosphate + 2 Oxidized ferredoxin + H2O (R05884, EC 1.17.7.4). Catalysed by 4-hydroxy-3-methylbut-2-en-1-yl diphosphate reductase: QN084_03990.
(8) Isopentenyl diphosphate <=> Dimethylallyl diphosphate (R01123, EC 5.3.3.2). Catalysed by isopentenyl-diphosphate Delta-isomerase: idi (QN084_12310).

[Reaction sequence 2]
(1) Dimethylallyl diphosphate + Isopentenyl diphosphate => Geranyl diphosphate. Dimethylallyl diphosphate + Isopentenyl diphosphate <=> Diphosphate + Geranyl diphosphate (R01658, EC 2.5.1.1). Catalysed by geranylgeranyl diphosphate synthase, type I: QN084_19665; geranylgeranyl diphosphate synthase, type II: QN084_12305.
(2) Geranyl diphosphate + Isopentenyl diphosphate => trans,trans-Farnesyl diphosphate. Geranyl diphosphate + Isopentenyl diphosphate <=> Diphosphate + trans,trans-Farnesyl diphosphate (R02003, EC 2.5.1.10). Catalysed by geranylgeranyl diphosphate synthase, type I: QN084_19665; geranylgeranyl diphosphate synthase, type II: QN084_12305.
(3) trans,trans-Farnesyl diphosphate + Isopentenyl diphosphate => Geranylgeranyl diphosphate. trans,trans-Farnesyl diphosphate + Isopentenyl diphosphate <=> Diphosphate + Geranylgeranyl diphosphate (R02061, EC 2.5.1.29). Catalysed by geranylgeranyl diphosphate synthase, type I: QN084_19665; geranylgeranyl diphosphate synthase, type II: QN084_12305.

[Further reactions]
* Acetyl-CoA <=> Acetoacetyl-CoA. 2 Acetyl-CoA <=> CoA + Acetoacetyl-CoA (R00238, EC 2.3.1.9). Catalysed by acetyl-CoA C-acetyltransferase: QN084_04685, QN084_13925, QN084_17800, QN084_21975, QN084_22115.
* Geranyl diphosphate + Isopentenyl diphosphate => 2-cis,6-trans-Farnesyl diphosphate. Geranyl diphosphate + Isopentenyl diphosphate <=> 2-cis,6-trans-Farnesyl diphosphate + Diphosphate (R08528, EC 2.5.1.68). Catalysed by short-chain Z-isoprenyl diphosphate synthase: QN084_17865.
* 1-Hydroxy-2-methyl-2-butenyl 4-diphosphate => Dimethylallyl diphosphate. Dimethylallyl diphosphate + 2 Oxidized ferredoxin + H2O <=> 1-Hydroxy-2-methyl-2-butenyl 4-diphosphate + 2 Reduced ferredoxin + 2 H+ (R08210, EC 1.17.7.4). Catalysed by 4-hydroxy-3-methylbut-2-en-1-yl diphosphate reductase: QN084_03990.
* trans,trans-Farnesyl diphosphate => di-trans,poly-cis-Undecaprenyl diphosphate. trans,trans-Farnesyl diphosphate + 8 Isopentenyl diphosphate <=> di-trans,poly-cis-Undecaprenyl diphosphate + 8 Diphosphate (R06447, EC 2.5.1.31). Catalysed by undecaprenyl diphosphate synthase: QN084_22555.

The pathway described above: Terpenoid backbone biosynthesis - Paenarthrobacter sp. R1
KEGG pathway phrz00900
Class: Metabolism > Metabolism of terpenoids and polyketides

[Modules complete in this genome]
* C10-C20 isoprenoid biosynthesis, bacteria (M00364)
* C10-C20 isoprenoid biosynthesis, archaea (M00365)
* C5 isoprenoid biosynthesis, non-mevalonate pathway (M00096)
